Cholesterol metabolism in Escherichia coli KTE60
Subsystem of AGORA2 Escherichia coli KTE60, a genome-scale metabolic model of Escherichia coli KTE60, version 2.01. It holds 5 reactions and 5 genes.

1. Dimethylallyltranstransferase (DMATT), EC 2.5.1.1
   Dimethylallyl diphosphate + Isopentenyl diphosphate => Geranyl diphosphate + Diphosphate  (cytosol)
   Genes: unknown gene and A1SS_RS14430 and unknown gene and (A1SS_RS08385 or WP_000347211.1)

2. Geranyltranstransferase (GRTT), EC 2.5.1.10
   Geranyl diphosphate + Isopentenyl diphosphate => Farnesyl diphosphate + Diphosphate  (cytosol)
   Genes: ((A1SS_RS08385 or WP_000347211.1) and A1SS_RS14430 and unknown genes or (WP_000347211.1 or A1SS_RS08385)

3. Farnesyltranstransferase (FRTT), EC 2.5.1.29
   Farnesyl diphosphate + Isopentenyl diphosphate => 2-trans,6-trans,10-trans-geranylgeranyl diphosphate(3-) + Diphosphate  (cytosol)
   Genes: A1SS_RS14430

4. Farnesyltranstransferase (Trans, Trans, Cis-Geranylgeranyl Diphosphate-Generating) (FT), EC 2.5.1.-
   Farnesyl diphosphate + Isopentenyl diphosphate => Diphosphate + trans,trans,cis-Geranylgeranyl diphosphate  (cytosol)
   Genes: A1SS_RS20220

5. Squalene epoxidase (nad[c]) (SQLE)
   H+ + NADH + O2 + squalene => (S)-2,3-epoxysqualene + H2O + NAD+  (cytosol)
   Genes: WP_001298417.1